Sulfur metabolism in an organism or community that the file does not name
Subsystem of iJM658 (AndrasHartmann/OptPipe), a genome-scale metabolic model of an organism or community that the file does not name. It holds 5 reactions.
The model file names no subsystems; reactions are grouped by the subsystem or pathway that their identifiers have in BiGG, VMH, KEGG or MetaCyc, so a group may be only a fragment of its pathway.

reaction | equation | compartment | EC | gene rule | PMID
3'-Phospho-5'-adenylyl sulfate 3'-phosphohydrolase | H2O + 3'-Phosphoadenylyl sulfate <=> Orthophosphate + Adenylyl sulfate | cytoplasm | - | - | -
phosphoadenosine phosphosulfate reductase | thioredoxin dithiol + 3'-Phosphoadenylyl sulfate => H+ + thioredoxin disulfide + Adenosine 3',5'-bisphosphate + Sulfite | cytoplasm | - | - | -
sulfite reductase (NADPH) | 4 H+ + 3 NADPH + Sulfite => 3 H2O + 3 NADP+ + Hydrogen sulfide | cytoplasm | - | - | -
Hydrogen-sulfide:ferredoxin oxidoreductase | 3 H2O + Hydrogen sulfide + 3 Oxidized ferredoxin <=> H+ + Sulfite + 3 Reduced ferredoxin | cytoplasm | - | - | -
FMNH2-dependent monooxygenase (methanesulfonate) | O2 + FMNH2 + Methanesulfonic acid => H2O + Formaldehyde + Sulfite + FMN | cytoplasm | 1.14.14.34 | - | -